# beta-Alanine metabolism - Pseudomonas putida F1
KEGG pathway ppf00410
Organism: Pseudomonas putida F1 (Prokaryotes > Bacteria > other Gammaproteobacteria > Pseudomonas)
The steps and any description are KEGG's general ones. This genome's genes are matched to them by orthology.
Class: Metabolism > Metabolism of other amino acids

Pyrimidine degradation, uracil => beta-alanine, thymine => 3-aminoisobutanoate (module M00046, complete in this genome)
(1) Uracil <=> 5,6-Dihydrouracil. 5,6-Dihydrouracil + NAD+ <=> Uracil + NADH + H+ (R00977, EC 1.3.1.1). Catalysed by dihydropyrimidine dehydrogenase (NAD+) subunit PreT: Pput_1801; dihydropyrimidine dehydrogenase (NAD+) subunit PreA: Pput_1800.
(2) 5,6-Dihydrouracil <=> 3-Ureidopropionate. 5,6-Dihydrouracil + H2O <=> 3-Ureidopropionate (R02269, EC 3.5.2.2). Catalysed by dihydropyrimidinase: Pput_1802.
(3) 3-Ureidopropionate <=> beta-Alanine. 3-Ureidopropionate + H2O <=> beta-Alanine + CO2 + Ammonia (R00905, EC 3.5.1.6). Catalysed by beta-ureidopropionase / N-carbamoyl-L-amino-acid hydrolase: Pput_0654, Pput_1804.
(4) New starting compound: Thymine => (R)-5,6-Dihydrothymine. (R)-5,6-Dihydrothymine + NAD+ <=> Thymine + NADH + H+ (R11026, EC 1.3.1.1). Catalysed by dihydropyrimidine dehydrogenase (NAD+) subunit PreT: Pput_1801; dihydropyrimidine dehydrogenase (NAD+) subunit PreA: Pput_1800.
(5) (R)-5,6-Dihydrothymine => (R)-3-Ureidoisobutyrate. (R)-5,6-Dihydrothymine + H2O <=> (R)-3-Ureidoisobutyrate (R03055, EC 3.5.2.2). Catalysed by dihydropyrimidinase: Pput_1802.
(6) (R)-3-Ureidoisobutyrate => (R)-3-Amino-2-methylpropanoate. (R)-3-Ureidoisobutyrate + H2O <=> (R)-3-Amino-2-methylpropanoate + CO2 + Ammonia (R04666, EC 3.5.1.6). Catalysed by beta-ureidopropionase / N-carbamoyl-L-amino-acid hydrolase: Pput_0654, Pput_1804.

Further reactions
* Propanoyl-CoA <=> Propenoyl-CoA. Electron-transferring flavoprotein + Propanoyl-CoA <=> Reduced electron-transferring flavoprotein + Propenoyl-CoA (R04432, EC 1.3.8.1). Catalysed by butyryl-CoA dehydrogenase: Pput_3522.
* Propenoyl-CoA <=> 3-Hydroxypropionyl-CoA. 3-Hydroxypropionyl-CoA <=> Propenoyl-CoA + H2O (R03045, EC 4.2.1.17). Catalysed by enoyl-CoA hydratase: Pput_2475, Pput_3521; 3-hydroxyacyl-CoA dehydrogenase / enoyl-CoA hydratase / 3-hydroxybutyryl-CoA epimerase / enoyl-CoA isomerase: Pput_3606.
* 3-Oxopropanoate => Acetyl-CoA. 3-Oxopropanoate + CoA + NAD+ <=> Acetyl-CoA + CO2 + NADH + H+ (R00705, EC 1.2.1.18, 1.2.1.27). Catalysed by malonate-semialdehyde dehydrogenase (acetylating) / methylmalonate-semialdehyde dehydrogenase: Pput_0637, Pput_4531.
* 3-Oxopropanoate => Acetyl-CoA. 3-Oxopropanoate + CoA + NADP+ <=> Acetyl-CoA + CO2 + NADPH + H+ (R00706, EC 1.2.1.18). Catalysed by malonate-semialdehyde dehydrogenase (acetylating) / methylmalonate-semialdehyde dehydrogenase: Pput_0637, Pput_4531.
* 3-Oxopropanoate <=> beta-Alanine. L-Alanine + 3-Oxopropanoate <=> Pyruvate + beta-Alanine (R00907, EC 2.6.1.18). Catalysed by beta-alanine--pyruvate transaminase: Pput_0636.
* beta-Alanine => Pantothenate. ATP + (R)-Pantoate + beta-Alanine <=> AMP + Diphosphate + Pantothenate (R02473, EC 6.3.2.1). Catalysed by pantoate--beta-alanine ligase: Pput_4565.
* 3-Aminopropanal => beta-Alanine. 3-Aminopropanal + NAD+ + H2O <=> beta-Alanine + NADH + H+ (R00904, EC 1.2.1.3). Catalysed by aldehyde dehydrogenase (NAD+): Pput_2043.
* 4-Aminobutyraldehyde => 4-Aminobutanoate. 4-Aminobutyraldehyde + NAD+ + H2O <=> 4-Aminobutanoate + NADH + H+ (R02549, EC 1.2.1.19, 1.2.1.3). Catalysed by aldehyde dehydrogenase (NAD+): Pput_2043; aminobutyraldehyde dehydrogenase: Pput_4240.

Modules complete in this genome
* Pyrimidine degradation, uracil => beta-alanine, thymine => 3-aminoisobutanoate (M00046)
